# Metabolic pathways - Citrobacter sedlakii (part 8 of 10)
KEGG pathway csed01100
Organism: Citrobacter sedlakii (Prokaryotes > Bacteria > Enterobacteria > Citrobacter)
The steps and any description are KEGG's general ones. This genome's genes are matched to them by orthology.

Further reactions:
* 1-(5'-Phosphoribosyl)-5-amino-4-imidazolecarboxamide <=> 5-Amino-4-imidazolecarboxyamide. 1-(5'-Phosphoribosyl)-5-amino-4-imidazolecarboxamide + Diphosphate <=> 5-Amino-4-imidazolecarboxyamide + 5-Phospho-alpha-D-ribose 1-diphosphate (R04378, EC 2.4.2.7). Catalysed by adenine phosphoribosyltransferase: apt.
* IMP <=> Inosine. ATP + Inosine <=> ADP + IMP (R01131, EC 2.7.1.73). Catalysed by inosine kinase: gsk.
* Hypoxanthine <=> Deoxyinosine. Deoxyinosine + Orthophosphate <=> Hypoxanthine + 2-Deoxy-D-ribose 1-phosphate (R02748, EC 2.4.2.1). Catalysed by purine-nucleoside phosphorylase: xapA; purine-nucleoside phosphorylase: deoD.
* IMP <=> Hypoxanthine. IMP + Diphosphate <=> Hypoxanthine + 5-Phospho-alpha-D-ribose 1-diphosphate (R01132, EC 2.4.2.8). Catalysed by hypoxanthine phosphoribosyltransferase: hpt.
* IMP <=> GMP. IMP + Ammonia + NADP+ <=> GMP + NADPH + H+ (R01134, EC 1.7.1.7). Catalysed by GMP reductase: JY391_17815.
* Dimethylallyl diphosphate <=> tRNA containing 6-isopentenyladenosine. Dimethylallyl diphosphate + tRNA adenine <=> Diphosphate + tRNA containing 6-isopentenyladenosine (R01122, EC 2.5.1.75). Catalysed by tRNA dimethylallyltransferase: miaA (JY391_19930).
* 3-Methyl-2-oxobutanoic acid <=> L-Valine. L-Valine + Pyruvate <=> 3-Methyl-2-oxobutanoic acid + L-Alanine (R01215, EC 2.6.1.66). Catalysed by valine--pyruvate aminotransferase: avtA (JY391_00795); alanine-synthesizing transaminase: alaA.
* 2-Oxobutanoate <=> Propanoyl-CoA. 2-Oxobutanoate + CoA <=> Propanoyl-CoA + Formate (R06987, EC 2.3.1.54). Catalysed by formate C-acetyltransferase: tdcE, pflB.
* alpha-D-Glucose <=> D-Fructose (R00878, EC 5.3.1.5). Catalysed by xylose isomerase: xylA (JY391_00815).
* D-Fructose <=> D-Fructose 6-phosphate. ATP + D-Fructose <=> ADP + D-Fructose 6-phosphate (R00760, EC 2.7.1.4). Catalysed by fructokinase: mak (JY391_16730).
* D-Fructose 1-phosphate <=> Glycerone phosphate. D-Fructose 1-phosphate <=> Glycerone phosphate + D-Glyceraldehyde (R02568, EC 4.1.2.13). Catalysed by fructose-bisphosphate aldolase, class II: fbaA; fructose-bisphosphate aldolase, class I: fbaB.
* D-Fructose 1-phosphate <=> D-Fructose 1,6-bisphosphate. ATP + D-Fructose 1-phosphate <=> ADP + D-Fructose 1,6-bisphosphate (R13203, EC 2.7.1.56). Catalysed by 1-phosphofructokinase: fruK (JY391_08045).
* D-Mannose <=> D-Mannose 6-phosphate. Protein N(pi)-phospho-L-histidine + D-Mannose <=> Protein histidine + D-Mannose 6-phosphate (R02630, EC 2.7.1.191). Catalysed by mannose PTS system EIIA component: JY391_18190, JY391_21595; mannose PTS system EIIAB component: manX (JY391_12985); mannose PTS system EIIC component: JY391_12990, JY391_18200; mannose PTS system EIID component: JY391_12995.
* D-Fructose <=> D-Fructose 1-phosphate. Protein N(pi)-phospho-L-histidine + D-Fructose <=> Protein histidine + D-Fructose 1-phosphate (R03232, EC 2.7.1.202). Catalysed by fructose PTS system EIIBC or EIIC component: fruA (JY391_08050).
* alpha-D-Glucose <=> beta-D-Glucose (R01602, EC 5.1.3.3). Catalysed by aldose 1-epimerase: galM.
* beta-D-Glucose <=> beta-D-Glucose 6-phosphate. ATP + beta-D-Glucose <=> ADP + beta-D-Glucose 6-phosphate (R01600, EC 2.7.1.2). Catalysed by glucokinase: glk.
* alpha-D-Glucose 6-phosphate <=> alpha-D-Glucose. Protein N(pi)-phospho-L-histidine + D-Glucose <=> Protein histidine + alpha-D-Glucose 6-phosphate (R02738, EC 2.7.1.199). Catalysed by sugar PTS system EIIA component: crr (JY391_06915); glucose PTS system EIICB or EIICBA component: ptsG (JY391_09845); maltose/glucose PTS system EIICB component: malX (JY391_11670).
* CTP <=> CMP. CTP + H2O <=> CMP + Diphosphate (R00515, EC 3.6.1.65, 3.6.1.9, 3.6.1.-). Catalysed by nucleoside triphosphate diphosphatase: mazG; nucleoside triphosphate pyrophosphatase: maf (JY391_02570); (d)CTP diphosphatase: JY391_12360.
* CMP <=> Cytosine. CMP + H2O <=> Cytosine + D-Ribose 5-phosphate (R00510, EC 3.2.2.10). Catalysed by pyrimidine/purine-5'-nucleotide nucleosidase: ppnN.
* CMP <=> Cytidine. CMP + H2O <=> Cytidine + Orthophosphate (R00511, EC 3.1.3.5, 3.1.3.-). Catalysed by 5'-nucleotidase: nagD; 5'/3'-nucleotidase: surE; pyrimidine 5'-nucleotidase: yjjG (JY391_03655); 5'-nucleotidase / UDP-sugar diphosphatase: JY391_16230.
* Cytidine <=> Uridine. Cytidine + H2O <=> Uridine + Ammonia (R01878, EC 3.5.4.5). Catalysed by cytidine deaminase: cdd (JY391_08145).
* Uridine <=> Uracil. Uridine + H2O <=> Uracil + D-Ribose (R01080, EC 3.2.2.3, 3.2.2.8). Catalysed by pyrimidine-specific ribonucleoside hydrolase: rihA (JY391_15130).
* Uracil <=> Cytosine. Cytosine + H2O <=> Uracil + Ammonia (R00974, EC 3.5.4.1). Catalysed by cytosine/creatinine deaminase: JY391_02705.
* Uracil <=> Pseudouridine 5'-phosphate. Uracil + D-Ribose 5-phosphate <=> Pseudouridine 5'-phosphate + H2O (R01055, EC 4.2.1.70). Catalysed by pseudouridylate synthase: JY391_08060.
* Cytidine <=> Cytosine. Cytidine + H2O <=> Cytosine + D-Ribose (R02137, EC 3.2.2.8). Catalysed by pyrimidine-specific ribonucleoside hydrolase: rihA.
* Cytidine <=> Cytosine. Cytidine + Orthophosphate <=> Cytosine + alpha-D-Ribose 1-phosphate (R02296, EC 2.4.2.2). Catalysed by purine/pyrimidine-nucleoside phosphorylase: ppnP.
* CMP <=> Cytidine. ATP + Cytidine <=> ADP + CMP (R00513, EC 2.7.1.48). Catalysed by uridine kinase: udk (JY391_08425).
* CMP <=> Cytidine. UTP + Cytidine <=> UDP + CMP (R00516). Catalysed by uridine kinase: udk.
* CMP <=> Cytidine. GTP + Cytidine <=> GDP + CMP (R00517, EC 2.7.1.48). Catalysed by uridine kinase: udk.
* CMP <=> Cytidine. dATP + Cytidine <=> dADP + CMP (R01548). Catalysed by uridine kinase: udk.
* CMP <=> Cytidine. dGTP + Cytidine <=> dGDP + CMP (R02091). Catalysed by uridine kinase: udk.
* CMP <=> Cytidine. dCTP + Cytidine <=> dCDP + CMP (R02371). Catalysed by uridine kinase: udk.
* CMP <=> Cytidine. dUTP + Cytidine <=> dUDP + CMP (R02372). Catalysed by uridine kinase: udk.
* CDP <=> CMP. ATP + CMP <=> ADP + CDP (R00512, EC 2.7.4.25). Catalysed by CMP/dCMP kinase: cmk (JY391_13655).
* dCTP <=> dCMP. dCTP + H2O <=> dCMP + Diphosphate (R01668, EC 3.6.1.65). Catalysed by (d)CTP diphosphatase: JY391_12360.
* dCTP <=> dUTP. dCTP + H2O <=> dUTP + Ammonia (R02325, EC 3.5.4.13). Catalysed by dCTP deaminase: dcd (JY391_08430).
* dUDP <=> dUMP. ATP + dUMP <=> ADP + dUDP (R02098, EC 2.7.4.9). Catalysed by dTMP kinase: JY391_09830.
* dUTP <=> UTP. UTP + Formate <=> dUTP + CO2 + H2O (R11635, EC 1.1.98.6). Catalysed by ribonucleoside-triphosphate reductase (formate): nrdD.
* CTP <=> dCTP. CTP + Formate <=> dCTP + CO2 + H2O (R11636, EC 1.1.98.6). Catalysed by ribonucleoside-triphosphate reductase (formate): nrdD.
* L-Serine <=> D-Serine (R00589, EC 5.1.1.10). Catalysed by amino-acid racemase: JY391_04280.
* D-Serine <=> Pyruvate. D-Serine <=> Pyruvate + Ammonia (R00221, EC 4.3.1.18). Catalysed by D-serine dehydratase: dsdA (JY391_00115).
* L-Serine <=> Dehydroalanine. L-Serine <=> Dehydroalanine + H2O (R00590, EC 4.3.1.17). Catalysed by L-serine dehydratase: tdcG, sdaB, sdaA.
* L-Serine <=> 5,10-Methylenetetrahydromethanopterin. L-Serine + 5,6,7,8-Tetrahydromethanopterin <=> 5,10-Methylenetetrahydromethanopterin + Glycine + H2O (R09099, EC 2.1.2.1). Catalysed by glycine hydroxymethyltransferase: JY391_06295.
* D-Glycerate <=> 2-Hydroxy-3-oxopropanoate. D-Glycerate + NAD+ <=> 2-Hydroxy-3-oxopropanoate + NADH + H+ (R01745, EC 1.1.1.60). Catalysed by 2-hydroxy-3-oxopropionate reductase: garR (JY391_03155).
* D-Glycerate <=> 2-Hydroxy-3-oxopropanoate. D-Glycerate + NADP+ <=> 2-Hydroxy-3-oxopropanoate + NADPH + H+ (R01747, EC 1.1.1.60). Catalysed by 2-hydroxy-3-oxopropionate reductase: garR.
* Chitin <=> N-Acetyl-D-glucosamine. Chitin + H2O <=> N-Acetyl-D-glucosamine + Chitin (R01206, EC 3.2.1.14). Catalysed by chitinase: JY391_12405, JY391_13915.
* Chitin <=> Chitobiose. Chitin + H2O <=> Chitobiose + Chitin (R02334, EC 3.2.1.14). Catalysed by chitinase: JY391_12405, JY391_13915.
* Chitobiose <=> N-Acetyl-D-glucosamine. Chitobiose + H2O <=> 2 N-Acetyl-D-glucosamine (R00022, EC 3.2.1.52). Catalysed by beta-N-acetylhexosaminidase: nagZ (JY391_09875).
* Uroporphyrinogen I <=> Coproporphyrinogen I. Uroporphyrinogen I <=> Coproporphyrinogen I + 4 CO2 (R04972, EC 4.1.1.37). Catalysed by uroporphyrinogen decarboxylase: hemE.
* Heme <=> Heme O. Heme + H2O + trans,trans-Farnesyl diphosphate <=> Heme O + Diphosphate (R07411, EC 2.5.1.141). Catalysed by heme o synthase: cyoE (JY391_16530).
* Hydroxyproline <=> L-1-Pyrroline-3-hydroxy-5-carboxylate. Hydroxyproline + NAD+ <=> L-1-Pyrroline-3-hydroxy-5-carboxylate + NADH + H+ (R03291, EC 1.5.1.2). Catalysed by pyrroline-5-carboxylate reductase: proC.
* Hydroxyproline <=> L-1-Pyrroline-3-hydroxy-5-carboxylate. Hydroxyproline + NADP+ <=> L-1-Pyrroline-3-hydroxy-5-carboxylate + NADPH + H+ (R03293, EC 1.5.1.2). Catalysed by pyrroline-5-carboxylate reductase: proC.
* alpha-D-Ribose 1-phosphate <=> D-Ribose 5-phosphate (R01057, EC 5.4.2.2, 5.4.2.7). Catalysed by phosphoglucomutase: pgm; phosphopentomutase: deoB (JY391_03705).
* UMP <=> UTP. UTP + H2O <=> UMP + Diphosphate (R00662, EC 3.6.1.9, 3.6.1.-). Catalysed by nucleoside triphosphate diphosphatase: mazG; nucleoside triphosphate pyrophosphatase: maf; UTP pyrophosphatase: JY391_03310.
* UMP <=> Uridine. UMP + H2O <=> Uridine + Orthophosphate (R00963, EC 3.1.3.5, 3.1.3.-). Catalysed by 5'-nucleotidase: nagD; 5'/3'-nucleotidase: surE; pyrimidine 5'-nucleotidase: yjjG; 5'-nucleotidase / UDP-sugar diphosphatase: JY391_16230.
* UMP <=> Uracil. UMP + Diphosphate <=> Uracil + 5-Phospho-alpha-D-ribose 1-diphosphate (R00966, EC 2.4.2.9). Catalysed by uracil phosphoribosyltransferase: upp (JY391_06550).
* UMP <=> Uridine. UTP + Uridine <=> UDP + UMP (R00967). Catalysed by uridine kinase: udk.
* UMP <=> Uridine. GTP + Uridine <=> GDP + UMP (R00968, EC 2.7.1.48). Catalysed by uridine kinase: udk.
* UMP <=> Uridine. ITP + Uridine <=> IDP + UMP (R00970). Catalysed by uridine kinase: udk.
* UMP <=> Uridine. dGTP + Uridine <=> dGDP + UMP (R01880). Catalysed by uridine kinase: udk.
* UMP <=> Uridine. dTTP + Uridine <=> dTDP + UMP (R02097). Catalysed by uridine kinase: udk.
* UMP <=> Uridine. dCTP + Uridine <=> dCDP + UMP (R02327). Catalysed by uridine kinase: udk.
* UMP <=> Uridine. dUTP + Uridine <=> dUDP + UMP (R02332). Catalysed by uridine kinase: udk.
* UMP <=> Uracil. UMP + H2O <=> Uracil + D-Ribose 5-phosphate (R12955, EC 3.2.2.10). Catalysed by pyrimidine/purine-5'-nucleotide nucleosidase: ppnN.
* Riboflavin <=> FMN. FMN + H2O <=> Riboflavin + Orthophosphate (R00548, EC 3.1.3.102, 3.1.3.2). Catalysed by acid phosphatase (class B): aphA (JY391_20765); FMN hydrolase / 5-amino-6-(5-phospho-D-ribitylamino)uracil phosphatase: JY391_14110; FMN hydrolase / 5-amino-6-(5-phospho-D-ribitylamino)uracil phosphatase: yigB.
* Thiamin diphosphate <=> Thiamin monophosphate. Thiamin diphosphate + H2O <=> Thiamin monophosphate + Orthophosphate (R00615, EC 3.6.1.-). Catalysed by ribosome biogenesis GTPase / thiamine phosphate phosphatase: rsgA.
* Thiamin diphosphate <=> Thiamin triphosphate. Thiamin diphosphate + ADP <=> Thiamin triphosphate + AMP (R11319, EC 2.7.4.3). Catalysed by adenylate kinase: adk.
* Inositol 1-phosphate <=> myo-Inositol. Inositol 1-phosphate + H2O <=> myo-Inositol + Orthophosphate (R01185, EC 3.1.3.25). Catalysed by myo-inositol-1(or 4)-monophosphatase: suhB.
* myo-Inositol <=> 2,4,6/3,5-Pentahydroxycyclohexanone. myo-Inositol + NAD+ <=> 2,4,6/3,5-Pentahydroxycyclohexanone + NADH + H+ (R01183, EC 1.1.1.18). Catalysed by myo-inositol 2-dehydrogenase / D-chiro-inositol 1-dehydrogenase: iolG (JY391_05280).
* 2,4,6/3,5-Pentahydroxycyclohexanone <=> 3D-3,5/4-Trihydroxycyclohexane-1,2-dione. 2,4,6/3,5-Pentahydroxycyclohexanone <=> 3D-3,5/4-Trihydroxycyclohexane-1,2-dione + H2O (R02782, EC 4.2.1.44). Catalysed by inosose dehydratase: iolE (JY391_05310).
* 3D-3,5/4-Trihydroxycyclohexane-1,2-dione <=> 5-Deoxy-D-glucuronate. 3D-3,5/4-Trihydroxycyclohexane-1,2-dione + H2O <=> 5-Deoxy-D-glucuronate (R08603, EC 3.7.1.22). Catalysed by 3D-(3,5/4)-trihydroxycyclohexane-1,2-dione acylhydrolase (decyclizing): iolD (JY391_05275).
* 5-Deoxy-D-glucuronate <=> 2-Deoxy-5-keto-D-gluconic acid (R08503, EC 5.3.1.30). Catalysed by 5-deoxy-glucuronate isomerase: iolB (JY391_05315).
* Menaquinone <=> Menaquinol. Menaquinone + H+ + NADH <=> Menaquinol + NAD+ (R02964, EC 1.6.5.2). Catalysed by NAD(P)H dehydrogenase (quinone): wrbA (JY391_13275); NAD(P)H dehydrogenase (quinone): JY391_19715.
* 4-Hydroxybenzoate <=> 3,4-Dihydroxybenzoate. 4-Hydroxybenzoate + Oxygen + NADPH + H+ <=> 3,4-Dihydroxybenzoate + NADP+ + H2O (R01298, EC 1.14.13.2). Catalysed by p-hydroxybenzoate 3-monooxygenase: pobA (JY391_03580).
* 2-Polyprenyl-6-methoxyphenol <=> 2-Polyprenyl-6-methoxy-1,4-benzoquinone. 2-Polyprenyl-6-methoxyphenol + Oxygen <=> 2-Polyprenyl-6-methoxy-1,4-benzoquinone + H2O (R08773, EC 1.14.13.-). Catalysed by 2-octaprenyl-6-methoxyphenol hydroxylase: ubiH.
* 2-Polyprenyl-6-methoxy-1,4-benzoquinone <=> 2-Polyprenyl-3-methyl-6-methoxy-1,4-benzoquinone. 2-Polyprenyl-6-methoxy-1,4-benzoquinone + S-Adenosyl-L-methionine <=> 2-Polyprenyl-3-methyl-6-methoxy-1,4-benzoquinone + S-Adenosyl-L-homocysteine (R08774). Catalysed by demethylmenaquinone methyltransferase / 2-methoxy-6-polyprenyl-1,4-benzoquinol methylase: ubiE.
* 2-Polyprenyl-3-methyl-6-methoxy-1,4-benzoquinone <=> 2-Polyprenyl-3-methyl-5-hydroxy-6-methoxy-1,4-benzoquinone. 2-Polyprenyl-3-methyl-6-methoxy-1,4-benzoquinone + Reduced acceptor + Oxygen <=> 2-Polyprenyl-3-methyl-5-hydroxy-6-methoxy-1,4-benzoquinone + Acceptor + H2O (R08775, EC 1.14.13.-). Catalysed by 3-demethoxyubiquinol 3-hydroxylase: ubiF.
* Links Ubiquinol and Ubiquinone. 2 Ubiquinol + Oxygen + 4 H+ <=> 2 Ubiquinone + 2 H2O + 4 H+ (R11325, EC 7.1.1.7). Catalysed by cytochrome bd ubiquinol oxidase subunit I: JY391_10930, cydA (JY391_14715), JY391_17070; cytochrome bd ubiquinol oxidase subunit II: cydB (JY391_10925), cydB (JY391_14710), cydB (JY391_17065).
* Links Ubiquinol and Ubiquinone. 2 Ubiquinol + Oxygen + 8 H+ <=> 2 Ubiquinone + 2 H2O + 8 H+ (R11335, EC 7.1.1.3). Catalysed by cytochrome o ubiquinol oxidase subunit II: cyoA (JY391_16510); cytochrome o ubiquinol oxidase subunit I: cyoB (JY391_16515).
* L-Homocysteine <=> L-Methionine. S-Methyl-L-methionine + L-Homocysteine <=> 2 L-Methionine (R11063, EC 2.1.1.10). Catalysed by homocysteine S-methyltransferase: mmuM (JY391_16875).
* meso-2,6-Diaminoheptanedioate <=> UDP-N-acetylmuramoyl-L-alanyl-gamma-D-glutamyl-meso-2,6-diaminopimelate. ATP + UDP-N-acetylmuramoyl-L-alanyl-D-glutamate + meso-2,6-Diaminoheptanedioate <=> ADP + Orthophosphate + UDP-N-acetylmuramoyl-L-alanyl-gamma-D-glutamyl-meso-2,6-diaminopimelate (R02788, EC 6.3.2.13). Catalysed by UDP-N-acetylmuramoyl-L-alanyl-D-glutamate--2,6-diaminopimelate ligase: murE (JY391_17905).
* UDP-N-acetylmuramoyl-L-alanyl-gamma-D-glutamyl-meso-2,6-diaminopimelate <=> UDP-N-acetylmuramoyl-L-alanyl-D-glutamyl-6-carboxy-L-lysyl-D-alanyl-D-alanine. ATP + UDP-N-acetylmuramoyl-L-alanyl-gamma-D-glutamyl-meso-2,6-diaminopimelate + D-Alanyl-D-alanine <=> ADP + Orthophosphate + UDP-N-acetylmuramoyl-L-alanyl-D-glutamyl-6-carboxy-L-lysyl-D-alanyl-D-alanine (R04617, EC 6.3.2.10). Catalysed by UDP-N-acetylmuramoyl-tripeptide--D-alanyl-D-alanine ligase: murF (JY391_17900).
* UDP-N-acetylmuramoyl-L-alanyl-D-glutamyl-6-carboxy-L-lysyl-D-alanyl-D-alanine <=> Undecaprenyl-diphospho-N-acetylmuramoyl-L-alanyl-D-glutamyl-meso-2,6-diaminopimeloyl-D-alanyl-D-alanine. UDP-N-acetylmuramoyl-L-alanyl-D-glutamyl-6-carboxy-L-lysyl-D-alanyl-D-alanine + di-trans,poly-cis-Undecaprenyl phosphate <=> UMP + Undecaprenyl-diphospho-N-acetylmuramoyl-L-alanyl-D-glutamyl-meso-2,6-diaminopimeloyl-D-alanyl-D-alanine (R05630, EC 2.7.8.13). Catalysed by phospho-N-acetylmuramoyl-pentapeptide-transferase: mraY (JY391_17895).
* Undecaprenyl-diphospho-N-acetylmuramoyl-L-alanyl-D-glutamyl-meso-2,6-diaminopimeloyl-D-alanyl-D-alanine <=> Undecaprenyl-diphospho-N-acetylmuramoyl-(N-acetylglucosamine)-L-alanyl-D-glutamyl-meso-2,6-diaminopimeloyl-D-alanyl-D-alanine. Undecaprenyl-diphospho-N-acetylmuramoyl-L-alanyl-D-glutamyl-meso-2,6-diaminopimeloyl-D-alanyl-D-alanine + UDP-N-acetyl-alpha-D-glucosamine <=> Undecaprenyl-diphospho-N-acetylmuramoyl-(N-acetylglucosamine)-L-alanyl-D-glutamyl-meso-2,6-diaminopimeloyl-D-alanyl-D-alanine + UDP (R05032, EC 2.4.1.227). Catalysed by UDP-N-acetylglucosamine--N-acetylmuramyl-(pentapeptide) pyrophosphoryl-undecaprenol N-acetylglucosamine transferase: murG (JY391_17880).
* UDP-glucose <=> D-Glucose 1-phosphate. UDP-glucose + H2O <=> UMP + D-Glucose 1-phosphate (R00287, EC 3.6.1.9). Catalysed by nucleoside triphosphate diphosphatase: mazG.
* Sucrose <=> D-Glucose + D-Fructose. Sucrose + H2O <=> D-Fructose + D-Glucose (R00801, EC 3.2.1.20). Catalysed by alpha-glucosidase: malZ (JY391_16690).
* alpha,alpha-Trehalose <=> D-Glucose. alpha,alpha-Trehalose + H2O <=> 2 D-Glucose (R00010, EC 3.2.1.28). Catalysed by alpha,alpha-trehalase: JY391_01095, JY391_12820.
* UDP-glucose <=> alpha,alpha'-Trehalose 6-phosphate. UDP-glucose + alpha-D-Glucose 6-phosphate <=> UDP + alpha,alpha'-Trehalose 6-phosphate (R02737, EC 2.4.1.15). Catalysed by trehalose 6-phosphate synthase: otsA (JY391_09310).
* alpha,alpha'-Trehalose 6-phosphate <=> D-Glucose. H2O + alpha,alpha'-Trehalose 6-phosphate <=> D-Glucose + D-Glucose 6-phosphate (R00837, EC 3.2.1.93). Catalysed by trehalose-6-phosphate hydrolase: treC (JY391_19525).
* alpha,alpha'-Trehalose 6-phosphate <=> alpha,alpha-Trehalose. alpha,alpha'-Trehalose 6-phosphate + H2O <=> alpha,alpha-Trehalose + Orthophosphate (R02778, EC 3.1.3.12). Catalysed by trehalose 6-phosphate phosphatase: otsB (JY391_09305).
* UDP-glucose <=> Cellulose. UDP-glucose + Cellulose <=> UDP + Cellulose (R02889, EC 2.4.1.12). Catalysed by cellulose synthase (UDP-forming): bcsA (JY391_01010).
* Cellobiose <=> D-Glucose. Cellobiose + H2O <=> 2 D-Glucose (R00306, EC 3.2.1.21). Catalysed by beta-glucosidase: bglX, JY391_12070.
* Cellodextrin <=> Cellobiose. Cellodextrin + (n-2) H2O <=> (n-2) D-Glucose + Cellobiose (R02887, EC 3.2.1.21). Catalysed by beta-glucosidase: bglX, JY391_12070.
* beta-D-Glucoside <=> D-Glucose. beta-D-Glucoside + H2O <=> D-Glucose + ROH (R03527, EC 3.2.1.21). Catalysed by beta-glucosidase: bglX, JY391_12070.
* D-Glucarate <=> 5-Dehydro-4-deoxy-D-glucarate. D-Glucarate <=> 5-Dehydro-4-deoxy-D-glucarate + H2O (R02752, EC 4.2.1.40). Catalysed by glucarate dehydratase: gudD (JY391_04565).
* 5-Dehydro-4-deoxy-D-glucarate <=> 2-Hydroxy-3-oxopropanoate. 5-Dehydro-4-deoxy-D-glucarate <=> Pyruvate + 2-Hydroxy-3-oxopropanoate (R02754, EC 4.1.2.20). Catalysed by 2-dehydro-3-deoxyglucarate aldolase: garL.
* D-Glucarate <=> 2-Dehydro-3-deoxy-D-glucarate. D-Glucarate <=> 2-Dehydro-3-deoxy-D-glucarate + H2O (R08056, EC 4.2.1.40). Catalysed by glucarate dehydratase: gudD.
* L-Gulonate <=> D-Fructuronate. L-Gulonate + NAD+ <=> D-Fructuronate + NADH + H+ (R10848, EC 1.1.1.380). Catalysed by L-gulonate 5-dehydrogenase: JY391_11495.
* L-Xylulose <=> L-Xylulose 1-phosphate. ATP + L-Xylulose <=> ADP + L-Xylulose 1-phosphate (R01902, EC 2.7.1.5). Catalysed by rhamnulokinase: rhaB (JY391_21540).
* L-Xylulose 1-phosphate <=> Glycolaldehyde. L-Xylulose 1-phosphate <=> Glycerone phosphate + Glycolaldehyde (R01785, EC 4.1.2.19). Catalysed by rhamnulose-1-phosphate aldolase: rhaD (JY391_21550).
* L-Arabinose <=> L-Ribulose (R01761, EC 5.3.1.4). Catalysed by L-arabinose isomerase: araA (JY391_18020).
* O-Succinyl-L-homoserine <=> 2-Oxobutanoate. O-Succinyl-L-homoserine + H2O <=> 2-Oxobutanoate + Succinate + Ammonia (R00999, EC 2.5.1.48). Catalysed by cystathionine gamma-synthase: metB.
* O-Succinyl-L-homoserine <=> L-Homocysteine. O-Succinyl-L-homoserine + Hydrogen sulfide <=> L-Homocysteine + Succinate (R01288, EC 2.5.1.48). Catalysed by cystathionine gamma-synthase: metB.
* Toluate <=> cis-1,2-Dihydroxy-4-methylcyclohexa-3,5-diene-1-carboxylate. Toluate + Oxygen + NADPH + H+ <=> cis-1,2-Dihydroxy-4-methylcyclohexa-3,5-diene-1-carboxylate + NADP+ (R05291, EC 1.14.12.-). Catalysed by benzoate/toluate 1,2-dioxygenase subunit alpha: JY391_11100; benzoate/toluate 1,2-dioxygenase subunit beta: benB.
* cis-1,2-Dihydroxy-4-methylcyclohexa-3,5-diene-1-carboxylate <=> 4-Methylcatechol. cis-1,2-Dihydroxy-4-methylcyclohexa-3,5-diene-1-carboxylate + NADP+ <=> 4-Methylcatechol + CO2 + NADPH + H+ (R05293, EC 1.3.1.67). Catalysed by dihydroxycyclohexadiene carboxylate dehydrogenase: JY391_11115.
* Indolepyruvate <=> Indole-3-acetaldehyde. Indolepyruvate <=> Indole-3-acetaldehyde + CO2 (R01974, EC 4.1.1.74). Catalysed by indolepyruvate decarboxylase: JY391_07050.
* 3-Oxoadipyl-CoA <=> 3-Oxoadipate. Succinyl-CoA + 3-Oxoadipate <=> Succinate + 3-Oxoadipyl-CoA (R02990, EC 2.8.3.6). Catalysed by 3-oxoadipate CoA-transferase, alpha subunit: JY391_10655; 3-oxoadipate CoA-transferase, beta subunit: JY391_10660.
* 3-Hydroxyanthranilate <=> Cinnavalininate. 2 3-Hydroxyanthranilate + 4 Oxygen <=> Cinnavalininate + 2 Superoxide + 2 Hydrogen peroxide + 2 H+ (R02670, EC 1.11.1.21, 1.11.1.6). Catalysed by catalase: katE (JY391_12235); catalase-peroxidase: katG.
* Nicotinate D-ribonucleotide <=> Nicotinate. Nicotinate D-ribonucleotide + Diphosphate + ADP + Orthophosphate <=> Nicotinate + 5-Phospho-alpha-D-ribose 1-diphosphate + ATP + H2O + H+ (R01724, EC 6.3.4.21). Catalysed by nicotinate phosphoribosyltransferase: pncB (JY391_13545).
* Nicotinate <=> Nicotinamide. Nicotinamide + H2O <=> Nicotinate + Ammonia (R01268, EC 3.5.1.19). Catalysed by nicotinamidase/pyrazinamidase: pncA (JY391_12400).
* Nicotinate D-ribonucleotide <=> Deamino-NAD+. Deamino-NAD+ + H2O <=> AMP + Nicotinate D-ribonucleotide (R03004, EC 3.6.1.22, 3.6.1.9). Catalysed by NAD+ diphosphatase: nudC (JY391_21080); nucleoside triphosphate diphosphatase: mazG.
* Nicotinate D-ribonucleotide <=> Nicotinate D-ribonucleoside. Nicotinate D-ribonucleotide + H2O <=> Nicotinate D-ribonucleoside + Orthophosphate (R03346, EC 3.1.3.5). Catalysed by 5'-nucleotidase: nagD; 5'/3'-nucleotidase: surE; 5'-nucleotidase / UDP-sugar diphosphatase: JY391_16230.
* Nicotinate D-ribonucleoside <=> Nicotinate. Nicotinate D-ribonucleoside + Orthophosphate <=> Nicotinate + alpha-D-Ribose 1-phosphate + H+ (R02295, EC 2.4.2.1). Catalysed by purine-nucleoside phosphorylase: xapA; purine-nucleoside phosphorylase: deoD.
* NAD+ <=> NADP+. ATP + NAD+ <=> ADP + NADP+ (R00104, EC 2.7.1.23). Catalysed by NAD+ kinase: nadK (JY391_05565).
* NAD+ <=> NADP+. NADPH + NAD+ <=> NADP+ + NADH (R00112, EC 1.6.1.1). Catalysed by NAD(P) transhydrogenase: sthA (JY391_21265).
* NAD+ <=> Nicotinamide. NAD+ + Histone N6-acetyl-L-lysine + H2O <=> Nicotinamide + Histone-L-lysine + O-Acetyl-ADP-ribose + H+ (R10633, EC 2.3.1.286). Catalysed by NAD-dependent protein deacetylase/lipoamidase: cobB (JY391_09940).
* NAD+ <=> Nicotinamide. NAD+ + Protein N6-acetyl-L-lysine + H2O <=> Nicotinamide + Protein lysine + O-Acetyl-ADP-ribose + H+ (R10634, EC 2.3.1.286). Catalysed by NAD-dependent protein deacetylase/lipoamidase: cobB.
* NAD+ <=> NADP+. NADPH + NAD+ + H+ <=> NADP+ + NADH + H+ (R13176, EC 7.1.1.1). Catalysed by proton-translocating NAD(P)+ transhydrogenase subunit alpha: pntA (JY391_11605); proton-translocating NAD(P)+ transhydrogenase subunit beta: pntB (JY391_11600).
* dGDP <=> dGTP. dGTP + Pyruvate <=> dGDP + Phosphoenolpyruvate (R01858, EC 2.7.1.40). Catalysed by pyruvate kinase: pykF, pyk.
* dGDP <=> dGMP. ATP + dGMP <=> ADP + dGDP (R02090, EC 2.7.4.8). Catalysed by guanylate kinase: gmk.
* dCDP <=> dCMP. ATP + dCMP <=> ADP + dCDP (R01665, EC 2.7.4.25). Catalysed by CMP/dCMP kinase: cmk.
* 2-(alpha-D-Mannosyl)-3-phosphoglycerate <=> 2-O-(alpha-D-Mannosyl)-D-glycerate. 2-(alpha-D-Mannosyl)-3-phosphoglycerate + H2O <=> 2-O-(alpha-D-Mannosyl)-D-glycerate + Orthophosphate (R05790, EC 3.1.3.70). Catalysed by mannosyl-3-phosphoglycerate phosphatase: JY391_09020.
* L-Galactonate <=> D-Tagaturonate. L-Galactonate + NAD+ <=> D-Tagaturonate + NADH + H+ (R12146, EC 1.1.1.414). Catalysed by L-galactonate 5-dehydrogenase: JY391_03505.
* L-Alanine <=> D-Alanine (R00401, EC 5.1.1.1). Catalysed by alanine racemase: dadX (JY391_12850), alr (JY391_20775).
* (1R,6S)-1,6-Dihydroxycyclohexa-2,4-diene-1-carboxylate <=> Benzoate. Benzoate + NADPH + H+ + Oxygen <=> (1R,6S)-1,6-Dihydroxycyclohexa-2,4-diene-1-carboxylate + NADP+ (R05622, EC 1.14.12.10). Catalysed by benzoate/toluate 1,2-dioxygenase subunit alpha: JY391_11100; benzoate/toluate 1,2-dioxygenase subunit beta: benB.
* Formate <=> CO2. Formate + NAD+ <=> H+ + CO2 + NADH (R00519, EC 1.17.1.9). Catalysed by formate dehydrogenase major subunit: fdnG (JY391_21630); formate dehydrogenase iron-sulfur subunit: fdxH (JY391_21635); formate dehydrogenase subunit gamma: fdoI (JY391_21640).
* L-Citrulline <=> L-Arginine. L-Arginine + H2O <=> L-Citrulline + Ammonia (R00552, EC 3.5.3.6). Catalysed by arginine deiminase: arcA (JY391_19455).
* L-Arginine <=> D-Arginine (R00567, EC 5.1.1.10). Catalysed by amino-acid racemase: JY391_04280.
* Indole <=> L-Tryptophan. L-Tryptophan + H2O <=> Indole + Pyruvate + Ammonia (R00673, EC 4.1.99.1). Catalysed by tryptophanase: tnaA (JY391_04810).
* Indole <=> L-Tryptophan. L-Serine + Indole <=> L-Tryptophan + H2O (R00674, EC 4.2.1.20). Catalysed by tryptophan synthase alpha chain: trpA; tryptophan synthase beta chain: trpB.
* Pyridoxal phosphate <=> Pyridoxamine phosphate. Pyridoxamine phosphate + H2O + Oxygen <=> Pyridoxal phosphate + Ammonia + Hydrogen peroxide (R00277, EC 1.4.3.5). Catalysed by pyridoxamine 5'-phosphate oxidase: pdxH.
* Pyridoxamine phosphate <=> Pyridoxamine. ATP + Pyridoxamine <=> ADP + Pyridoxamine phosphate (R02493, EC 2.7.1.35). Catalysed by pyridoxine kinase: pdxK, pdxY.
* D-Glucono-1,5-lactone <=> D-Glucose. D-Glucose + Ubiquinone <=> D-Glucono-1,5-lactone + Ubiquinol (R06620, EC 1.1.5.2). Catalysed by quinoprotein glucose dehydrogenase: JY391_17685.
* D-Gluconic acid <=> 6-Phospho-D-gluconate. ATP + D-Gluconic acid <=> ADP + 6-Phospho-D-gluconate (R01737, EC 2.7.1.12). Catalysed by gluconokinase: gntK (JY391_01695).
* 2-Dehydro-3-deoxy-D-gluconate <=> (4S)-4,6-Dihydroxy-2,5-dioxohexanoate. 2-Dehydro-3-deoxy-D-gluconate + NAD+ <=> (4S)-4,6-Dihydroxy-2,5-dioxohexanoate + NADH + H+ (R01542, EC 1.1.1.127). Catalysed by 2-dehydro-3-deoxy-D-gluconate 5-dehydrogenase: kduD (JY391_04240), kduD (JY391_12215).
* O-Phospho-L-serine <=> L-Cysteine. O-Phospho-L-serine + Hydrogen sulfide <=> L-Cysteine + Orthophosphate (R07274, EC 2.5.1.47). Catalysed by cysteine synthase: cysK, JY391_16435.
* Thiamine <=> Thiamin monophosphate. ATP + Thiamine <=> ADP + Thiamin monophosphate (R02134, EC 2.7.1.89). Catalysed by thiamine kinase: thiK (JY391_09870).
* Thymine <=> Thymidine. Thymidine + Orthophosphate <=> Thymine + 2-Deoxy-D-ribose 1-phosphate (R01570, EC 2.4.2.2, 2.4.2.4). Catalysed by thymidine phosphorylase: deoA (JY391_03700); purine/pyrimidine-nucleoside phosphorylase: ppnP.
* Thymidine <=> dTMP. ATP + Thymidine <=> ADP + dTMP (R01567, EC 2.7.1.21). Catalysed by thymidine kinase: tdk (JY391_10175).
* dTTP <=> dTMP. dTTP + H2O <=> dTMP + Diphosphate (R11323, EC 3.6.1.9, 3.6.1.-). Catalysed by nucleoside triphosphate diphosphatase: mazG; nucleoside triphosphate pyrophosphatase: maf.
* dTMP <=> Thymine. dTMP + H2O <=> Thymine + 2-Deoxy-D-ribose 1-phosphate (R12956, EC 3.2.2.10). Catalysed by pyrimidine/purine-5'-nucleotide nucleosidase: ppnN.
* Thymidine <=> dTMP. dTMP + H2O <=> Thymidine + Orthophosphate (R01569, EC 3.1.3.5, 3.1.3.89, 3.1.3.-). Catalysed by 5'-nucleotidase: nagD; 5'/3'-nucleotidase: surE; 5'-deoxynucleotidase: yfbR; pyrimidine 5'-nucleotidase: yjjG; 5'-nucleotidase / UDP-sugar diphosphatase: JY391_16230.
* 7,8-Diaminononanoate <=> 8-Amino-7-(carboxyamino)nonanoate. 7,8-Diaminononanoate + CO2 <=> 8-Amino-7-(carboxyamino)nonanoate (R12933, EC 6.3.3.3). Catalysed by dethiobiotin synthetase: bioD.
